NCI_H226 (SysBioChalmers/EnzymeConstrained_humanModels): Serotonin and melatonin biosynthesis
Organism: Homo sapiens
7 reactions and 14 genes.

1. HMR_4537, EC 1.14.16.4
   O2 + tetrahydrobiopterin + tryptophan → 4alpha-hydroxytetrahydrobiopterin + 5-hydroxy-L-tryptophan  (cytosol)
   Genes: TPH1

2. HMR_4548, EC 1.14.14.1
   6-hydroxymelatonin + H+ ⇌ hydroxide + melatonin  (cytosol)
   Genes: CYP1B1
   Evidence: PMID 12044950

3. HMR_4558, EC 1.4.3.4
   H2O + O2 + serotonin → 5-hydroxyindoleacetaldehyde + H+ + H2O2 + NH3  (cytosol)
   Genes: MAOA

4. HMR_4559, EC 1.2.1.3
   5-hydroxyindoleacetaldehyde + H2O + NAD+ → 5-hydroxyindoleacetate + 2 H+ + NADH  (cytosol)
   Genes: ALDH3A2 or ALDH2 or ALDH1B1 or ALDH9A1 or ALDH7A1
   Evidence: PMID 8155713, 8605195

5. HMR_4560, EC 1.2.3.1
   5-hydroxyindoleacetaldehyde + H2O + O2 → 5-hydroxyindoleacetate + H+ + H2O2  (cytosol)
   Genes: AOX1
   Evidence: PMID 11569919, 16143537

6. HMR_4561, EC 1.1.1.1
   5-hydroxyindoleacetaldehyde + H+ + NADPH ⇌ 5-hydroxytryptophol + NADP+  (cytosol)
   Genes: ADHFE1 or ADH6 or ADH5
   Evidence: PMID 10336614

7. HMR_4563, EC 2.1.1.6
   5-hydroxytryptophol + SAM → 5-methoxytryptophol + H+ + SAH  (cytosol)
   Genes: COMT or LRRC51
   Evidence: PMID 7743212, 11821057